Pathway: Metabolic pathways - Breviolum minutum Mf 1.05b.01 (Symbiodinium minutum Mf 1.05b.01) (part 1 of 7)
KEGG pathway smin01100
Organism: Breviolum minutum Mf 1.05b.01 (Symbiodinium minutum Mf 1.05b.01) (Eukaryotes > Eukaryota > Sar > Alveolata)
The steps and any description are KEGG's general ones. This genome's genes are matched to them by orthology.
Class: Pathway map

## Pentose phosphate pathway (Pentose phosphate cycle) (module M00004, complete in this genome)
1) beta-D-Glucose 6-phosphate <=> D-Glucono-1,5-lactone 6-phosphate. beta-D-Glucose 6-phosphate + NADP+ <=> D-Glucono-1,5-lactone 6-phosphate + NADPH + H+ (R02736, EC 1.1.1.363, 1.1.1.49). Catalysed by glucose-6-phosphate 1-dehydrogenase: symbB.v1.2.005954.t1 (v1.2.005954.t1). Alternatively: beta-D-Glucose 6-phosphate + NAD+ <=> D-Glucono-1,5-lactone 6-phosphate + NADH + H+ (R10907, EC 1.1.1.363). Catalysed by glucose-6-phosphate 1-dehydrogenase: symbB.v1.2.005954.t1.
2) D-Glucono-1,5-lactone 6-phosphate <=> 6-Phospho-D-gluconate. D-Glucono-1,5-lactone 6-phosphate + H2O <=> 6-Phospho-D-gluconate (R02035, EC 3.1.1.31). Catalysed by 6-phosphogluconolactonase: symbB.v1.2.020267.t1 (v1.2.020267.t1).
3) 6-Phospho-D-gluconate <=> D-Ribulose 5-phosphate. 6-Phospho-D-gluconate + NADP+ <=> D-Ribulose 5-phosphate + CO2 + NADPH + H+ (R01528, EC 1.1.1.44). Catalysed by 6-phosphogluconate dehydrogenase: symbB.v1.2.009480.t1 (v1.2.009480.t1). Alternatively: 6-Phospho-D-gluconate + NAD+ <=> D-Ribulose 5-phosphate + CO2 + NADH + H+ (R10221, EC 1.1.1.343). Catalysed by 6-phosphogluconate dehydrogenase: symbB.v1.2.009480.t1.
4) D-Ribulose 5-phosphate <=> D-Xylulose 5-phosphate (R01529, EC 5.1.3.1). Catalysed by ribulose-phosphate 3-epimerase: symbB.v1.2.004558.t1 (v1.2.004558.t1), symbB.v1.2.041052.t1 (v1.2.041052.t1).
5) From the product of step 3: D-Ribulose 5-phosphate <=> D-Ribose 5-phosphate. D-Ribose 5-phosphate <=> D-Ribulose 5-phosphate (R01056, EC 5.3.1.6). Catalysed by ribose 5-phosphate isomerase A: symbB.v1.2.015857.t2 (v1.2.015857.t2), symbB.v1.2.015860.t1 (v1.2.015860.t1), symbB.v1.2.019149.t1 (v1.2.019149.t1).
6) D-Ribose 5-phosphate + D-Xylulose 5-phosphate <=> Sedoheptulose 7-phosphate + D-Glyceraldehyde 3-phosphate. Sedoheptulose 7-phosphate + D-Glyceraldehyde 3-phosphate <=> D-Ribose 5-phosphate + D-Xylulose 5-phosphate (R01641, EC 2.2.1.1). Catalysed by transketolase: symbB.v1.2.025849.t1 (v1.2.025849.t1), symbB.v1.2.032068.t1 (v1.2.032068.t1).
7) Sedoheptulose 7-phosphate + D-Glyceraldehyde 3-phosphate <=> D-Erythrose 4-phosphate + D-Fructose 6-phosphate (R08575, EC 2.2.1.2). Catalysed by transaldolase: symbB.v1.2.001275.t1 (v1.2.001275.t1), symbB.v1.2.027083.t1 (v1.2.027083.t1), symbB.v1.2.027083.t2 (v1.2.027083.t2).
8) D-Erythrose 4-phosphate + D-Xylulose 5-phosphate <=> D-Fructose 6-phosphate + D-Glyceraldehyde 3-phosphate. D-Fructose 6-phosphate + D-Glyceraldehyde 3-phosphate <=> D-Erythrose 4-phosphate + D-Xylulose 5-phosphate (R01067, EC 2.2.1.1). Catalysed by transketolase: symbB.v1.2.025849.t1, symbB.v1.2.032068.t1.
9) D-Fructose 6-phosphate <=> alpha-D-Glucose 6-phosphate. alpha-D-Glucose 6-phosphate <=> D-Fructose 6-phosphate (R13199, EC 5.3.1.9). Catalysed by glucose-6-phosphate isomerase: symbB.v1.2.002916.t1 (v1.2.002916.t1).
10) alpha-D-Glucose 6-phosphate <=> beta-D-Glucose 6-phosphate (R02739, EC 5.1.3.15, 5.3.1.9). Catalysed by glucose-6-phosphate 1-epimerase: symbB.v1.2.032310.t1 (v1.2.032310.t1); glucose-6-phosphate isomerase: symbB.v1.2.002916.t1.

## Glycolysis (Embden-Meyerhof pathway), glucose => pyruvate (module M00001, complete in this genome)
1) alpha-D-Glucose <=> alpha-D-Glucose 6-phosphate. ATP + alpha-D-Glucose <=> ADP + alpha-D-Glucose 6-phosphate (R01786, EC 2.7.1.2). Catalysed by glucokinase: symbB.v1.2.010374.t1 (v1.2.010374.t1), symbB.v1.2.017911.t1 (v1.2.017911.t1).
2) alpha-D-Glucose 6-phosphate <=> D-Fructose 6-phosphate. Reaction R13199 (symbB.v1.2.002916.t1), as in step 9 of module M00004.
3) D-Fructose 6-phosphate <=> D-Fructose 1,6-bisphosphate. ATP + D-Fructose 6-phosphate <=> ADP + D-Fructose 1,6-bisphosphate (R00756, EC 2.7.1.11). Catalysed by 6-phosphofructokinase 1: symbB.v1.2.003201.t1 (v1.2.003201.t1), symbB.v1.2.014104.t2 (v1.2.014104.t2), symbB.v1.2.014104.t3 (v1.2.014104.t3), symbB.v1.2.014111.t1 (v1.2.014111.t1), symbB.v1.2.030486.t1 (v1.2.030486.t1); 6-phosphofructokinase: symbB.v1.2.005938.t1 (v1.2.005938.t1).
4) D-Fructose 1,6-bisphosphate <=> Glycerone phosphate + D-Glyceraldehyde 3-phosphate (R01068, EC 4.1.2.13). Catalysed by fructose-bisphosphate aldolase, class I: symbB.v1.2.002934.t1 (v1.2.002934.t1), symbB.v1.2.028484.t1 (v1.2.028484.t1), symbB.v1.2.028485.t1 (v1.2.028485.t1), symbB.v1.2.028485.t2 (v1.2.028485.t2), symbB.v1.2.030990.t1 (v1.2.030990.t1); fructose-bisphosphate aldolase, class II: symbB.v1.2.000473.t1 (v1.2.000473.t1), symbB.v1.2.006268.t1 (v1.2.006268.t1), symbB.v1.2.009645.t1 (v1.2.009645.t1), symbB.v1.2.009646.t1 (v1.2.009646.t1), symbB.v1.2.011223.t1 (v1.2.011223.t1), symbB.v1.2.017910.t1 (v1.2.017910.t1), symbB.v1.2.025784.t1 (v1.2.025784.t1), symbB.v1.2.025786.t1 (v1.2.025786.t1).
5) Glycerone phosphate <=> D-Glyceraldehyde 3-phosphate. D-Glyceraldehyde 3-phosphate <=> Glycerone phosphate (R01015, EC 5.3.1.1). Catalysed by triosephosphate isomerase (TIM): symbB.v1.2.010986.t1 (v1.2.010986.t1), symbB.v1.2.016364.t1 (v1.2.016364.t1), symbB.v1.2.027513.t1 (v1.2.027513.t1).
6) D-Glyceraldehyde 3-phosphate <=> 3-Phospho-D-glyceroyl phosphate. D-Glyceraldehyde 3-phosphate + Orthophosphate + NAD+ <=> 3-Phospho-D-glyceroyl phosphate + NADH + H+ (R01061, EC 1.2.1.12). Catalysed by glyceraldehyde 3-phosphate dehydrogenase (phosphorylating): symbB.v1.2.005898.t1 (v1.2.005898.t1), symbB.v1.2.010941.t1 (v1.2.010941.t1), symbB.v1.2.014732.t1 (v1.2.014732.t1), symbB.v1.2.014733.t1 (v1.2.014733.t1), symbB.v1.2.014736.t1 (v1.2.014736.t1), symbB.v1.2.014737.t1 (v1.2.014737.t1), symbB.v1.2.017605.t1 (v1.2.017605.t1), symbB.v1.2.017606.t1 (v1.2.017606.t1), symbB.v1.2.032427.t1 (v1.2.032427.t1), symbB.v1.2.032428.t1 (v1.2.032428.t1), symbB.v1.2.032429.t1 (v1.2.032429.t1), symbB.v1.2.032430.t1 (v1.2.032430.t1), symbB.v1.2.032431.t1 (v1.2.032431.t1), symbB.v1.2.033928.t1 (v1.2.033928.t1).
7) 3-Phospho-D-glyceroyl phosphate <=> 3-Phospho-D-glycerate. ATP + 3-Phospho-D-glycerate <=> ADP + 3-Phospho-D-glyceroyl phosphate (R01512, EC 2.7.2.3). Catalysed by phosphoglycerate kinase: symbB.v1.2.001817.t1 (v1.2.001817.t1), symbB.v1.2.001818.t1 (v1.2.001818.t1), symbB.v1.2.013424.t1 (v1.2.013424.t1), symbB.v1.2.014029.t1 (v1.2.014029.t1), symbB.v1.2.017107.t1 (v1.2.017107.t1), symbB.v1.2.017366.t1 (v1.2.017366.t1), symbB.v1.2.019801.t1 (v1.2.019801.t1).
8) 3-Phospho-D-glycerate <=> 2-Phospho-D-glycerate. 2-Phospho-D-glycerate <=> 3-Phospho-D-glycerate (R01518, EC 5.4.2.11). Catalysed by 2,3-bisphosphoglycerate-dependent phosphoglycerate mutase: symbB.v1.2.000209.t1 (v1.2.000209.t1), symbB.v1.2.007680.t1 (v1.2.007680.t1), symbB.v1.2.019595.t1 (v1.2.019595.t1), symbB.v1.2.019595.t4 (v1.2.019595.t4), symbB.v1.2.041616.t1 (v1.2.041616.t1); 2,3-bisphosphoglycerate-dependent phosphoglycerate mutase: symbB.v1.2.032699.t1 (v1.2.032699.t1).
9) 2-Phospho-D-glycerate <=> Phosphoenolpyruvate. 2-Phospho-D-glycerate <=> Phosphoenolpyruvate + H2O (R00658, EC 4.2.1.11). Catalysed by enolase 1/2/3: symbB.v1.2.009720.t1 (v1.2.009720.t1), symbB.v1.2.010958.t1 (v1.2.010958.t1), symbB.v1.2.013424.t2 (v1.2.013424.t2), symbB.v1.2.013424.t5 (v1.2.013424.t5), symbB.v1.2.013644.t1 (v1.2.013644.t1), symbB.v1.2.022162.t1 (v1.2.022162.t1), symbB.v1.2.029329.t1 (v1.2.029329.t1), symbB.v1.2.035331.t1 (v1.2.035331.t1).
10) Phosphoenolpyruvate <=> Pyruvate. ATP + Pyruvate <=> ADP + Phosphoenolpyruvate (R00200, EC 2.7.1.40). Catalysed by pyruvate kinase: symbB.v1.2.004803.t1 (v1.2.004803.t1), symbB.v1.2.010300.t1 (v1.2.010300.t1), symbB.v1.2.024672.t1 (v1.2.024672.t1).

## Deoxyribonucleotide biosynthesis, ADP/GDP/CDP/UDP => dATP/dGTP/dCTP/dUTP (module M00053, complete in this genome)
1) ADP <=> dADP. dADP + Thioredoxin disulfide + H2O <=> Thioredoxin + ADP (R02017, EC 1.17.4.1). Catalysed by ribonucleoside-diphosphate reductase subunit M1: symbB.v1.2.000159.t1 (v1.2.000159.t1), symbB.v1.2.013017.t1 (v1.2.013017.t1), symbB.v1.2.017980.t1 (v1.2.017980.t1), symbB.v1.2.037033.t1 (v1.2.037033.t1); ribonucleoside-diphosphate reductase subunit M2: symbB.v1.2.003760.t1 (v1.2.003760.t1), symbB.v1.2.026582.t1 (v1.2.026582.t1).
2) dADP <=> dATP. ATP + dADP <=> ADP + dATP (R01137, EC 2.7.4.6). Catalysed by nucleoside-diphosphate kinase: symbB.v1.2.006031.t1 (v1.2.006031.t1), symbB.v1.2.033455.t1 (v1.2.033455.t1); adenylate/nucleoside-diphosphate kinase: symbB.v1.2.005972.t1 (v1.2.005972.t1), symbB.v1.2.005972.t2 (v1.2.005972.t2).
3) New starting compound: GDP <=> dGDP. dGDP + Thioredoxin disulfide + H2O <=> GDP + Thioredoxin (R02019, EC 1.17.4.1). Catalysed by ribonucleoside-diphosphate reductase subunit M1: symbB.v1.2.000159.t1, symbB.v1.2.013017.t1, symbB.v1.2.017980.t1, symbB.v1.2.037033.t1; ribonucleoside-diphosphate reductase subunit M2: symbB.v1.2.003760.t1, symbB.v1.2.026582.t1.
4) dGDP <=> dGTP. ATP + dGDP <=> ADP + dGTP (R01857, EC 2.7.4.6). Catalysed by nucleoside-diphosphate kinase: symbB.v1.2.006031.t1, symbB.v1.2.033455.t1; adenylate/nucleoside-diphosphate kinase: symbB.v1.2.005972.t1, symbB.v1.2.005972.t2.
5) New starting compound: CDP <=> dCDP. dCDP + Thioredoxin disulfide + H2O <=> Thioredoxin + CDP (R02024, EC 1.17.4.1). Catalysed by ribonucleoside-diphosphate reductase subunit M1: symbB.v1.2.000159.t1, symbB.v1.2.013017.t1, symbB.v1.2.017980.t1, symbB.v1.2.037033.t1; ribonucleoside-diphosphate reductase subunit M2: symbB.v1.2.003760.t1, symbB.v1.2.026582.t1.
6) dCDP <=> dCTP. ATP + dCDP <=> ADP + dCTP (R02326, EC 2.7.4.6). Catalysed by nucleoside-diphosphate kinase: symbB.v1.2.006031.t1, symbB.v1.2.033455.t1; adenylate/nucleoside-diphosphate kinase: symbB.v1.2.005972.t1, symbB.v1.2.005972.t2.
7) New starting compound: UDP <=> dUDP. dUDP + Thioredoxin disulfide + H2O <=> Thioredoxin + UDP (R02018, EC 1.17.4.1). Catalysed by ribonucleoside-diphosphate reductase subunit M1: symbB.v1.2.000159.t1, symbB.v1.2.013017.t1, symbB.v1.2.017980.t1, symbB.v1.2.037033.t1; ribonucleoside-diphosphate reductase subunit M2: symbB.v1.2.003760.t1, symbB.v1.2.026582.t1.
8) dUDP <=> dUTP. ATP + dUDP <=> ADP + dUTP (R02331, EC 2.7.4.6). Catalysed by nucleoside-diphosphate kinase: symbB.v1.2.006031.t1, symbB.v1.2.033455.t1; adenylate/nucleoside-diphosphate kinase: symbB.v1.2.005972.t1, symbB.v1.2.005972.t2.

## Gluconeogenesis, oxaloacetate => fructose-6P (module M00003, complete in this genome)
1) Oxaloacetate <=> Phosphoenolpyruvate. ATP + Oxaloacetate <=> ADP + Phosphoenolpyruvate + CO2 (R00341, EC 4.1.1.49). Catalysed by phosphoenolpyruvate carboxykinase (ATP): symbB.v1.2.008779.t1 (v1.2.008779.t1), symbB.v1.2.015955.t1 (v1.2.015955.t1), symbB.v1.2.041344.t1 (v1.2.041344.t1).
2) Phosphoenolpyruvate <=> 2-Phospho-D-glycerate. Reaction R00658 (symbB.v1.2.009720.t1, symbB.v1.2.010958.t1, symbB.v1.2.013424.t2, symbB.v1.2.013424.t5, symbB.v1.2.013644.t1, symbB.v1.2.022162.t1, symbB.v1.2.029329.t1, symbB.v1.2.035331.t1), as in step 9 of module M00001.
3) 2-Phospho-D-glycerate <=> 3-Phospho-D-glycerate. Reaction R01518 (symbB.v1.2.000209.t1, symbB.v1.2.007680.t1, symbB.v1.2.019595.t1, symbB.v1.2.019595.t4, symbB.v1.2.041616.t1, symbB.v1.2.032699.t1), as in step 8 of module M00001.
4) 3-Phospho-D-glycerate <=> 3-Phospho-D-glyceroyl phosphate. Reaction R01512 (symbB.v1.2.001817.t1, symbB.v1.2.001818.t1, symbB.v1.2.013424.t1, symbB.v1.2.014029.t1, symbB.v1.2.017107.t1, symbB.v1.2.017366.t1, symbB.v1.2.019801.t1), as in step 7 of module M00001.
5) 3-Phospho-D-glyceroyl phosphate <=> D-Glyceraldehyde 3-phosphate. Reaction R01061 (symbB.v1.2.005898.t1, symbB.v1.2.010941.t1, symbB.v1.2.014732.t1, symbB.v1.2.014733.t1, symbB.v1.2.014736.t1, symbB.v1.2.014737.t1, symbB.v1.2.017605.t1, symbB.v1.2.017606.t1, symbB.v1.2.032427.t1, symbB.v1.2.032428.t1, symbB.v1.2.032429.t1, symbB.v1.2.032430.t1, symbB.v1.2.032431.t1, symbB.v1.2.033928.t1), as in step 6 of module M00001.
6) D-Glyceraldehyde 3-phosphate <=> Glycerone phosphate. Reaction R01015 (symbB.v1.2.010986.t1, symbB.v1.2.016364.t1, symbB.v1.2.027513.t1), as in step 5 of module M00001.
7) Glycerone phosphate + D-Glyceraldehyde 3-phosphate <=> D-Fructose 1,6-bisphosphate. Reaction R01068 (symbB.v1.2.002934.t1, symbB.v1.2.028484.t1, symbB.v1.2.028485.t1, symbB.v1.2.028485.t2, symbB.v1.2.030990.t1, symbB.v1.2.000473.t1, symbB.v1.2.006268.t1, symbB.v1.2.009645.t1, symbB.v1.2.009646.t1, symbB.v1.2.011223.t1, symbB.v1.2.017910.t1, symbB.v1.2.025784.t1, symbB.v1.2.025786.t1), as in step 4 of module M00001.
8) D-Fructose 1,6-bisphosphate <=> D-Fructose 6-phosphate. D-Fructose 1,6-bisphosphate + H2O <=> D-Fructose 6-phosphate + Orthophosphate (R00762, EC 3.1.3.11). Catalysed by fructose-1,6-bisphosphatase I: symbB.v1.2.004418.t1 (v1.2.004418.t1), symbB.v1.2.024774.t1 (v1.2.024774.t1), symbB.v1.2.024774.t2 (v1.2.024774.t2).

## Guanine ribonucleotide biosynthesis, IMP => GDP,GTP (module M00050, complete in this genome)
1) IMP <=> Xanthosine 5'-phosphate. IMP + NAD+ + H2O <=> Xanthosine 5'-phosphate + NADH + H+ (R01130, EC 1.1.1.205). Catalysed by IMP dehydrogenase: symbB.v1.2.002338.t1 (v1.2.002338.t1), symbB.v1.2.006857.t1 (v1.2.006857.t1), symbB.v1.2.009396.t1 (v1.2.009396.t1), symbB.v1.2.022677.t1 (v1.2.022677.t1), symbB.v1.2.035361.t1 (v1.2.035361.t1), symbB.v1.2.038339.t1 (v1.2.038339.t1).
2) Xanthosine 5'-phosphate <=> GMP. ATP + Xanthosine 5'-phosphate + Ammonia <=> AMP + Diphosphate + GMP (R01230, EC 6.3.5.2). Catalysed by GMP synthase (glutamine-hydrolysing): symbB.v1.2.027475.t1 (v1.2.027475.t1). Alternatively: ATP + Xanthosine 5'-phosphate + L-Glutamine + H2O <=> AMP + Diphosphate + GMP + L-Glutamate (R01231, EC 6.3.5.2). Catalysed by GMP synthase (glutamine-hydrolysing): symbB.v1.2.027475.t1.
3) GMP <=> GDP. ATP + GMP <=> ADP + GDP (R00332, EC 2.7.4.8). Catalysed by guanylate kinase: symbB.v1.2.005050.t1 (v1.2.005050.t1), symbB.v1.2.015230.t1 (v1.2.015230.t1).
4) GDP <=> GTP. ATP + GDP <=> ADP + GTP (R00330, EC 2.7.4.6). Catalysed by nucleoside-diphosphate kinase: symbB.v1.2.006031.t1, symbB.v1.2.033455.t1; adenylate/nucleoside-diphosphate kinase: symbB.v1.2.005972.t1, symbB.v1.2.005972.t2.

## N-glycan precursor trimming (module M00073, complete in this genome)
1) (Glc)3 (GlcNAc)2 (Man)9 (Asn)1 <=> (Glc)2 (GlcNAc)2 (Man)9 (Asn)1. H2O + G00009 <=> beta-D-Glucose + G00171 (R05979, EC 3.2.1.106). Catalysed by mannosyl-oligosaccharide glucosidase: symbB.v1.2.029725.t1 (v1.2.029725.t1).
2) (Glc)2 (GlcNAc)2 (Man)9 (Asn)1 <=> (Glc)1 (GlcNAc)2 (Man)9 (Asn)1. H2O + G00171 <=> D-Glucose + G00010 (R05980, EC 3.2.1.207). Catalysed by mannosyl-oligosaccharide alpha-1,3-glucosidase: symbB.v1.2.008520.t1 (v1.2.008520.t1), symbB.v1.2.025559.t1 (v1.2.025559.t1).
3) (Glc)1 (GlcNAc)2 (Man)9 (Asn)1 <=> (GlcNAc)2 (Man)9 (Asn)1. H2O + G00010 <=> D-Glucose + G00011 (R05981, EC 3.2.1.207). Catalysed by mannosyl-oligosaccharide alpha-1,3-glucosidase: symbB.v1.2.008520.t1, symbB.v1.2.025559.t1.
4) (GlcNAc)2 (Man)9 (Asn)1 <=> (GlcNAc)2 (Man)8 (Asn)1. H2O + G00011 <=> D-Mannose + G10694 (R06722, EC 3.2.1.209). Catalysed by endoplasmic reticulum Man9GlcNAc2 1,2-alpha-mannosidase: symbB.v1.2.009441.t1 (v1.2.009441.t1), symbB.v1.2.009441.t2 (v1.2.009441.t2), symbB.v1.2.025226.t1 (v1.2.025226.t1), symbB.v1.2.032603.t1 (v1.2.032603.t1).
5) (GlcNAc)2 (Man)8 (Asn)1 <=> (GlcNAc)2 (Man)5 (Asn)1. G10694 + 3 H2O <=> G00012 + 3 D-Mannose (R12479, EC 3.2.1.113). Catalysed by mannosyl-oligosaccharide alpha-1,2-mannosidase: symbB.v1.2.038650.t1 (v1.2.038650.t1).

## Adenine ribonucleotide biosynthesis, IMP => ADP,ATP (module M00049, complete in this genome)
1) IMP <=> N6-(1,2-Dicarboxyethyl)-AMP. GTP + IMP + L-Aspartate <=> GDP + Orthophosphate + N6-(1,2-Dicarboxyethyl)-AMP (R01135, EC 6.3.4.4). Catalysed by adenylosuccinate synthase: symbB.v1.2.012595.t1 (v1.2.012595.t1), symbB.v1.2.019536.t1 (v1.2.019536.t1).
2) N6-(1,2-Dicarboxyethyl)-AMP <=> AMP. N6-(1,2-Dicarboxyethyl)-AMP <=> Fumarate + AMP (R01083, EC 4.3.2.2). Catalysed by adenylosuccinate lyase: symbB.v1.2.005026.t1 (v1.2.005026.t1).
3) AMP <=> ADP. ATP + AMP <=> 2 ADP (R00127, EC 2.7.4.3). Catalysed by adenylate kinase: symbB.v1.2.008224.t1 (v1.2.008224.t1), symbB.v1.2.008263.t1 (v1.2.008263.t1), symbB.v1.2.011399.t1 (v1.2.011399.t1), symbB.v1.2.020231.t1 (v1.2.020231.t1), symbB.v1.2.025282.t1 (v1.2.025282.t1), symbB.v1.2.028785.t1 (v1.2.028785.t1), symbB.v1.2.034986.t2 (v1.2.034986.t2); adenylate kinase: symbB.v1.2.014937.t1 (v1.2.014937.t1); adenylate/nucleoside-diphosphate kinase: symbB.v1.2.005972.t1, symbB.v1.2.005972.t2.
4) ADP <=> ATP. ATP + NDP <=> ADP + Nucleoside triphosphate (R00331, EC 2.7.4.6). Catalysed by nucleoside-diphosphate kinase: symbB.v1.2.006031.t1, symbB.v1.2.033455.t1; adenylate/nucleoside-diphosphate kinase: symbB.v1.2.005972.t1, symbB.v1.2.005972.t2.

## Glycine cleavage system (module M00621, complete in this genome)
1) Glycine + Lipoylprotein <=> [Protein]-S8-aminomethyldihydrolipoyllysine + CO2 (R03425, EC 1.4.4.2). Catalysed by glycine cleavage system P protein (glycine dehydrogenase): symbB.v1.2.006108.t1 (v1.2.006108.t1), symbB.v1.2.006108.t2 (v1.2.006108.t2), symbB.v1.2.006108.t3 (v1.2.006108.t3), symbB.v1.2.006108.t4 (v1.2.006108.t4).
2) [Protein]-S8-aminomethyldihydrolipoyllysine + Tetrahydrofolate <=> Dihydrolipoylprotein + 5,10-Methylenetetrahydrofolate + Ammonia (R04125, EC 2.1.2.10). Catalysed by glycine cleavage system T protein (aminomethyltransferase): symbB.v1.2.008513.t1 (v1.2.008513.t1).
3) Dihydrolipoylprotein <=> Lipoylprotein. Dihydrolipoylprotein + NAD+ <=> Lipoylprotein + NADH + H+ (R03815, EC 1.8.1.4). Catalysed by dihydrolipoyl dehydrogenase: symbB.v1.2.021712.t1 (v1.2.021712.t1), symbB.v1.2.021712.t2 (v1.2.021712.t2).
4) From the substrate of step 2: Glycine + Tetrahydrofolate <=> Ammonia + 5,10-Methylenetetrahydrofolate. Glycine + Tetrahydrofolate + NAD+ <=> 5,10-Methylenetetrahydrofolate + Ammonia + CO2 + NADH + H+ (R01221, EC 1.4.1.27). Catalysed by glycine cleavage system P protein (glycine dehydrogenase): symbB.v1.2.006108.t1, symbB.v1.2.006108.t2, symbB.v1.2.006108.t3, symbB.v1.2.006108.t4; dihydrolipoyl dehydrogenase: symbB.v1.2.021712.t1, symbB.v1.2.021712.t2; glycine cleavage system T protein (aminomethyltransferase): symbB.v1.2.008513.t1.

## Fatty acid biosynthesis, initiation (module M00082, complete in this genome)
1) Acetyl-CoA <=> Malonyl-CoA. ATP + Acetyl-CoA + HCO3- <=> ADP + Orthophosphate + Malonyl-CoA (R00742, EC 6.4.1.2). Catalysed by acetyl-CoA carboxylase / biotin carboxylase 1: symbB.v1.2.007104.t1 (v1.2.007104.t1).
2) Malonyl-CoA <=> Malonyl-[acyl-carrier protein]. Malonyl-CoA + Acyl-carrier protein <=> CoA + Malonyl-[acyl-carrier protein] (R01626, EC 2.3.1.39). Catalysed by [acyl-carrier-protein] S-malonyltransferase: symbB.v1.2.012467.t1 (v1.2.012467.t1), symbB.v1.2.015532.t1 (v1.2.015532.t1), symbB.v1.2.020811.t1 (v1.2.020811.t1), symbB.v1.2.025940.t1 (v1.2.025940.t1), symbB.v1.2.026318.t1 (v1.2.026318.t1), symbB.v1.2.032358.t1 (v1.2.032358.t1).
3) From the substrate of step 1: Acetyl-CoA <=> Acetyl-[acyl-carrier protein]. Reaction R01624. No gene is listed for this step.
4) Acetyl-[acyl-carrier protein] + Malonyl-[acyl-carrier protein] <=> Acetoacetyl-[acp]. Acetyl-[acyl-carrier protein] + Malonyl-[acyl-carrier protein] <=> Acetoacetyl-[acp] + CO2 + Acyl-carrier protein (R04355, EC 2.3.1.179). Catalysed by 3-oxoacyl-[acyl-carrier-protein] synthase II: symbB.v1.2.029479.t1 (v1.2.029479.t1).
* Alternative to steps 3-4: Acetyl-CoA + Malonyl-[acyl-carrier protein] <=> Acetoacetyl-[acp]. Acetyl-CoA + Malonyl-[acyl-carrier protein] <=> Acetoacetyl-[acp] + CoA + CO2 (R10707, EC 2.3.1.180). Catalysed by 3-oxoacyl-[acyl-carrier-protein] synthase III: symbB.v1.2.039504.t1 (v1.2.039504.t1).

## UDP-GlcNAc biosynthesis, eukaryotes, Fru-6P => UDP-GlcNAc (module M00892, complete in this genome)
1) D-Fructose 6-phosphate <=> D-Glucosamine 6-phosphate. L-Glutamine + D-Fructose 6-phosphate <=> L-Glutamate + D-Glucosamine 6-phosphate (R00768, EC 2.6.1.16). Catalysed by glutamine---fructose-6-phosphate transaminase (isomerizing): symbB.v1.2.024317.t1 (v1.2.024317.t1).
2) D-Glucosamine 6-phosphate <=> N-Acetyl-D-glucosamine 6-phosphate. Acetyl-CoA + D-Glucosamine 6-phosphate <=> CoA + N-Acetyl-D-glucosamine 6-phosphate (R02058, EC 2.3.1.4). Catalysed by glucosamine-phosphate N-acetyltransferase: symbB.v1.2.034394.t1 (v1.2.034394.t1).
3) N-Acetyl-D-glucosamine 6-phosphate <=> N-Acetyl-alpha-D-glucosamine 1-phosphate (R08193, EC 5.4.2.3). Catalysed by phosphoacetylglucosamine mutase: symbB.v1.2.021638.t1 (v1.2.021638.t1).
4) N-Acetyl-alpha-D-glucosamine 1-phosphate <=> UDP-N-acetyl-alpha-D-glucosamine. UTP + N-Acetyl-alpha-D-glucosamine 1-phosphate <=> Diphosphate + UDP-N-acetyl-alpha-D-glucosamine (R00416, EC 2.7.7.23). Catalysed by UDP-N-acetylglucosamine/UDP-N-acetylgalactosamine diphosphorylase: symbB.v1.2.001128.t1 (v1.2.001128.t1), symbB.v1.2.002197.t1 (v1.2.002197.t1), symbB.v1.2.006730.t1 (v1.2.006730.t1).

## Acylglycerol degradation (module M00098, complete in this genome)
1) Triacylglycerol <=> 1,2-Diacyl-sn-glycerol. Triacylglycerol + H2O <=> 1,2-Diacyl-sn-glycerol + Fatty acid (R02250, EC 3.1.1.3). Catalysed by TAG lipase / steryl ester hydrolase / phospholipase A2 / LPA acyltransferase: symbB.v1.2.016398.t1 (v1.2.016398.t1), symbB.v1.2.037542.t1 (v1.2.037542.t1).
2) 1,2-Diacyl-sn-glycerol <=> 1-Acylglycerol. 1,2-Diacyl-sn-glycerol + H2O <=> 1-Acylglycerol + Fatty acid (R02687, EC 3.1.1.3). Catalysed by TAG lipase / steryl ester hydrolase / phospholipase A2 / LPA acyltransferase: symbB.v1.2.016398.t1, symbB.v1.2.037542.t1.
3) 1-Acylglycerol <=> Glycerol. 1-Acylglycerol + H2O <=> Glycerol + Fatty acid (R01351, EC 3.1.1.23). Catalysed by acylglycerol lipase: symbB.v1.2.003393.t1 (v1.2.003393.t1), symbB.v1.2.005595.t1 (v1.2.005595.t1).

## UDP-Glc biosynthesis, Glc => UDP-Glc (module M00549, complete in this genome)
1) alpha-D-Glucose <=> alpha-D-Glucose 6-phosphate. Reaction R01786 (symbB.v1.2.010374.t1, symbB.v1.2.017911.t1), as in step 1 of module M00001.
2) alpha-D-Glucose 6-phosphate <=> D-Glucose 1-phosphate. D-Glucose 1-phosphate <=> alpha-D-Glucose 6-phosphate (R00959, EC 5.4.2.2). Catalysed by phosphoglucomutase: symbB.v1.2.009032.t1 (v1.2.009032.t1); phosphoglucomutase / phosphopentomutase: symbB.v1.2.027230.t2 (v1.2.027230.t2).
3) D-Glucose 1-phosphate <=> UDP-glucose. UTP + D-Glucose 1-phosphate <=> Diphosphate + UDP-glucose (R00289, EC 2.7.7.64). Catalysed by UDP-sugar pyrophosphorylase: symbB.v1.2.004770.t1 (v1.2.004770.t1), symbB.v1.2.004770.t2 (v1.2.004770.t2), symbB.v1.2.011414.t1 (v1.2.011414.t1).

## Triacylglycerol biosynthesis (module M00089, complete in this genome)
1) sn-Glycerol 3-phosphate <=> 1-Acyl-sn-glycerol 3-phosphate. sn-Glycerol 3-phosphate + Acyl-CoA <=> 1-Acyl-sn-glycerol 3-phosphate + CoA (R00851, EC 2.3.1.15). Catalysed by glycerol-3-phosphate O-acyltransferase: symbB.v1.2.005909.t1 (v1.2.005909.t1); glycerol-3-phosphate O-acyltransferase / dihydroxyacetone phosphate acyltransferase: symbB.v1.2.008197.t1 (v1.2.008197.t1).
2) 1-Acyl-sn-glycerol 3-phosphate <=> Phosphatidate. Phosphatidate + CoA <=> 1-Acyl-sn-glycerol 3-phosphate + Acyl-CoA (R02241, EC 2.3.1.51). Catalysed by 1-acyl-sn-glycerol-3-phosphate acyltransferase: symbB.v1.2.023432.t1 (v1.2.023432.t1); lysocardiolipin and lysophospholipid acyltransferase: symbB.v1.2.023121.t1 (v1.2.023121.t1); lysophosphatidic acid acyltransferase / lysophosphatidylinositol acyltransferase: symbB.v1.2.002725.t1 (v1.2.002725.t1), symbB.v1.2.002725.t2 (v1.2.002725.t2); TAG lipase / steryl ester hydrolase / phospholipase A2 / LPA acyltransferase: symbB.v1.2.016398.t1, symbB.v1.2.037542.t1.
3) Phosphatidate <=> 1,2-Diacyl-sn-glycerol. Phosphatidate + H2O <=> 1,2-Diacyl-sn-glycerol + Orthophosphate (R02239, EC 3.1.3.4). Catalysed by diacylglycerol diphosphate phosphatase / phosphatidate phosphatase: symbB.v1.2.036163.t1 (v1.2.036163.t1).
4) 1,2-Diacyl-sn-glycerol <=> Triacylglycerol. Triacylglycerol + CoA <=> 1,2-Diacyl-sn-glycerol + Acyl-CoA (R02251, EC 2.3.1.20). Catalysed by diacylglycerol/phytol O-acyltransferase: symbB.v1.2.030349.t1 (v1.2.030349.t1).

## Phosphatidylethanolamine (PE) biosynthesis, ethanolamine => PE (module M00092, complete in this genome)
1) Ethanolamine <=> Ethanolamine phosphate. ATP + Ethanolamine <=> ADP + Ethanolamine phosphate (R01468, EC 2.7.1.82). Catalysed by ethanolamine kinase: symbB.v1.2.015178.t1 (v1.2.015178.t1).
2) Ethanolamine phosphate <=> CDP-ethanolamine. CTP + Ethanolamine phosphate <=> Diphosphate + CDP-ethanolamine (R02038, EC 2.7.7.14). Catalysed by ethanolamine-phosphate cytidylyltransferase: symbB.v1.2.002438.t1 (v1.2.002438.t1), symbB.v1.2.009736.t1 (v1.2.009736.t1), symbB.v1.2.035711.t1 (v1.2.035711.t1).
3) CDP-ethanolamine <=> Phosphatidylethanolamine. CDP-ethanolamine + 1,2-Diacyl-sn-glycerol <=> CMP + Phosphatidylethanolamine (R02057, EC 2.7.8.1). Catalysed by ethanolaminephosphotransferase: symbB.v1.2.029804.t1 (v1.2.029804.t1).

## Sphingosine degradation (module M00100, complete in this genome)
1) Sphingosine <=> Sphingosine 1-phosphate. Sphingosine + ATP <=> Sphingosine 1-phosphate + ADP (R01926, EC 2.7.1.91). Catalysed by sphingosine kinase: symbB.v1.2.011198.t1 (v1.2.011198.t1).
2) Sphingosine 1-phosphate <=> Ethanolamine phosphate. Sphingosine 1-phosphate <=> Ethanolamine phosphate + Hexadecenal (R06516, EC 4.1.2.27). Catalysed by sphinganine-1-phosphate aldolase: symbB.v1.2.028863.t1 (v1.2.028863.t1).

## Glycogen degradation, glycogen => glucose-6P (module M00855, complete in this genome)
1) Starch <=> D-Glucose 1-phosphate. Starch + Orthophosphate <=> Amylose + D-Glucose 1-phosphate (R02111, EC 2.4.1.1). Catalysed by glycogen phosphorylase: symbB.v1.2.002081.t1 (v1.2.002081.t1), symbB.v1.2.002379.t2 (v1.2.002379.t2), symbB.v1.2.002379.t3 (v1.2.002379.t3), symbB.v1.2.002379.t4 (v1.2.002379.t4); glycogen debranching enzyme: symbB.v1.2.030503.t1 (v1.2.030503.t1).
2) D-Glucose 1-phosphate <=> D-Glucose 6-phosphate (R08639, EC 5.4.2.2). Catalysed by phosphoglucomutase: symbB.v1.2.009032.t1.

## Proline degradation, proline => glutamate (module M00970, complete in this genome)
1) L-Proline <=> (S)-1-Pyrroline-5-carboxylate. L-Proline + Quinone <=> (S)-1-Pyrroline-5-carboxylate + Hydroquinone (R01253, EC 1.5.5.2). Catalysed by proline dehydrogenase: symbB.v1.2.022001.t1 (v1.2.022001.t1).
2) (S)-1-Pyrroline-5-carboxylate <=> L-Glutamate 5-semialdehyde. L-Glutamate 5-semialdehyde <=> (S)-1-Pyrroline-5-carboxylate + H2O (R03314). Non-enzymatic.
3) L-Glutamate 5-semialdehyde <=> L-Glutamate. L-Glutamate 5-semialdehyde + NADP+ + H2O <=> L-Glutamate + NADPH + H+ (R13148, EC 1.2.1.88). Catalysed by 1-pyrroline-5-carboxylate dehydrogenase: symbB.v1.2.021531.t1 (v1.2.021531.t1).

## GDP-L-Fuc biosynthesis, GDP-Man => GDP-L-Fuc (module M01016, complete in this genome)
1) GDP-mannose <=> GDP-4-dehydro-6-deoxy-D-mannose. GDP-mannose <=> GDP-4-dehydro-6-deoxy-D-mannose + H2O (R00888, EC 4.2.1.47). Catalysed by GDPmannose 4,6-dehydratase: symbB.v1.2.022459.t1 (v1.2.022459.t1).
2) GDP-4-dehydro-6-deoxy-D-mannose <=> GDP-L-fucose. GDP-L-fucose + NADP+ <=> GDP-4-dehydro-6-deoxy-D-mannose + NADPH + H+ (R05692, EC 1.1.1.271). Catalysed by GDP-L-fucose synthase: symbB.v1.2.015571.t1 (v1.2.015571.t1).

## beta-Oxidation (module M00087, partly present)
1) Palmitoyl-CoA <=> trans-Hexadec-2-enoyl-CoA. Palmitoyl-CoA + FAD <=> trans-Hexadec-2-enoyl-CoA + FADH2 (R01279, EC 1.3.3.6). Catalysed by acyl-CoA oxidase: symbB.v1.2.019398.t1 (v1.2.019398.t1), symbB.v1.2.034764.t1 (v1.2.034764.t1), symbB.v1.2.034764.t2 (v1.2.034764.t2).
2) trans-Hexadec-2-enoyl-CoA <=> (S)-3-Hydroxyhexadecanoyl-CoA. (S)-3-Hydroxyhexadecanoyl-CoA <=> trans-Hexadec-2-enoyl-CoA + H2O (R04738, EC 4.2.1.17). Catalysed by enoyl-CoA hydratase: symbB.v1.2.030139.t1 (v1.2.030139.t1).
3) (S)-3-Hydroxyhexadecanoyl-CoA <=> 3-Oxopalmitoyl-CoA. Reaction R04737. No gene is listed for this step.
4) 3-Oxopalmitoyl-CoA <=> Tetradecanoyl-CoA + Acetyl-CoA. Tetradecanoyl-CoA + Acetyl-CoA <=> CoA + 3-Oxopalmitoyl-CoA (R03991, EC 2.3.1.16). Catalysed by acetyl-CoA acyltransferase 1: symbB.v1.2.036595.t1 (v1.2.036595.t1), symbB.v1.2.036596.t1 (v1.2.036596.t1), symbB.v1.2.036597.t1 (v1.2.036597.t1).
5) Tetradecanoyl-CoA <=> trans-Tetradec-2-enoyl-CoA. Tetradecanoyl-CoA + FAD <=> trans-Tetradec-2-enoyl-CoA + FADH2 (R03990, EC 1.3.3.6). Catalysed by acyl-CoA oxidase: symbB.v1.2.019398.t1, symbB.v1.2.034764.t1, symbB.v1.2.034764.t2.
6) trans-Tetradec-2-enoyl-CoA <=> (S)-3-Hydroxytetradecanoyl-CoA. (S)-3-Hydroxytetradecanoyl-CoA <=> trans-Tetradec-2-enoyl-CoA + H2O (R04740, EC 4.2.1.17). Catalysed by enoyl-CoA hydratase: symbB.v1.2.030139.t1.
7) (S)-3-Hydroxytetradecanoyl-CoA <=> 3-Oxotetradecanoyl-CoA. Reaction R04739. No gene is listed for this step.
8) 3-Oxotetradecanoyl-CoA <=> Lauroyl-CoA + Acetyl-CoA. Lauroyl-CoA + Acetyl-CoA <=> CoA + 3-Oxotetradecanoyl-CoA (R03858, EC 2.3.1.16). Catalysed by acetyl-CoA acyltransferase 1: symbB.v1.2.036595.t1, symbB.v1.2.036596.t1, symbB.v1.2.036597.t1.
9) Lauroyl-CoA <=> 2-trans-Dodecenoyl-CoA. Lauroyl-CoA + FAD <=> 2-trans-Dodecenoyl-CoA + FADH2 (R03857, EC 1.3.3.6). Catalysed by acyl-CoA oxidase: symbB.v1.2.019398.t1, symbB.v1.2.034764.t1, symbB.v1.2.034764.t2.
10) 2-trans-Dodecenoyl-CoA <=> (S)-3-Hydroxydodecanoyl-CoA. (S)-3-Hydroxydodecanoyl-CoA <=> 2-trans-Dodecenoyl-CoA + H2O (R04170, EC 4.2.1.17). Catalysed by enoyl-CoA hydratase: symbB.v1.2.030139.t1.
11) (S)-3-Hydroxydodecanoyl-CoA <=> 3-Oxododecanoyl-CoA. Reaction R04741. No gene is listed for this step.
12) 3-Oxododecanoyl-CoA <=> Decanoyl-CoA + Acetyl-CoA. Decanoyl-CoA + Acetyl-CoA <=> CoA + 3-Oxododecanoyl-CoA (R04742, EC 2.3.1.16). Catalysed by acetyl-CoA acyltransferase 1: symbB.v1.2.036595.t1, symbB.v1.2.036596.t1, symbB.v1.2.036597.t1.
13) Decanoyl-CoA <=> trans-Dec-2-enoyl-CoA. Decanoyl-CoA + FAD <=> trans-Dec-2-enoyl-CoA + FADH2 (R04754, EC 1.3.3.6). Catalysed by acyl-CoA oxidase: symbB.v1.2.019398.t1, symbB.v1.2.034764.t1, symbB.v1.2.034764.t2.
14) trans-Dec-2-enoyl-CoA <=> (S)-Hydroxydecanoyl-CoA. (S)-Hydroxydecanoyl-CoA <=> trans-Dec-2-enoyl-CoA + H2O (R04744, EC 4.2.1.17). Catalysed by enoyl-CoA hydratase: symbB.v1.2.030139.t1.
15) (S)-Hydroxydecanoyl-CoA <=> 3-Oxodecanoyl-CoA. Reaction R04743. No gene is listed for this step.
16) 3-Oxodecanoyl-CoA <=> Octanoyl-CoA + Acetyl-CoA. Octanoyl-CoA + Acetyl-CoA <=> CoA + 3-Oxodecanoyl-CoA (R03778, EC 2.3.1.16). Catalysed by acetyl-CoA acyltransferase 1: symbB.v1.2.036595.t1, symbB.v1.2.036596.t1, symbB.v1.2.036597.t1.
17) Octanoyl-CoA <=> trans-Oct-2-enoyl-CoA. Octanoyl-CoA + FAD <=> trans-Oct-2-enoyl-CoA + FADH2 (R03777, EC 1.3.3.6). Catalysed by acyl-CoA oxidase: symbB.v1.2.019398.t1, symbB.v1.2.034764.t1, symbB.v1.2.034764.t2.
18) trans-Oct-2-enoyl-CoA <=> (S)-3-Hydroxyoctanoyl-CoA. (S)-3-Hydroxyoctanoyl-CoA <=> trans-Oct-2-enoyl-CoA + H2O (R04746, EC 4.2.1.17). Catalysed by enoyl-CoA hydratase: symbB.v1.2.030139.t1.
19) (S)-3-Hydroxyoctanoyl-CoA <=> 3-Oxooctanoyl-CoA. Reaction R04745. No gene is listed for this step.
20) 3-Oxooctanoyl-CoA <=> Hexanoyl-CoA + Acetyl-CoA. Hexanoyl-CoA + Acetyl-CoA <=> CoA + 3-Oxooctanoyl-CoA (R04747, EC 2.3.1.16). Catalysed by acetyl-CoA acyltransferase 1: symbB.v1.2.036595.t1, symbB.v1.2.036596.t1, symbB.v1.2.036597.t1.
21) Hexanoyl-CoA <=> trans-Hex-2-enoyl-CoA. Hexanoyl-CoA + FAD <=> trans-Hex-2-enoyl-CoA + FADH2 (R04751, EC 1.3.3.6). Catalysed by acyl-CoA oxidase: symbB.v1.2.019398.t1, symbB.v1.2.034764.t1, symbB.v1.2.034764.t2.
22) trans-Hex-2-enoyl-CoA <=> (S)-Hydroxyhexanoyl-CoA. (S)-Hydroxyhexanoyl-CoA <=> trans-Hex-2-enoyl-CoA + H2O (R04749, EC 4.2.1.17). Catalysed by enoyl-CoA hydratase: symbB.v1.2.030139.t1.
23) (S)-Hydroxyhexanoyl-CoA <=> 3-Oxohexanoyl-CoA. Reaction R04748. No gene is listed for this step.
24) 3-Oxohexanoyl-CoA <=> Butanoyl-CoA + Acetyl-CoA. Acetyl-CoA + Butanoyl-CoA <=> CoA + 3-Oxohexanoyl-CoA (R01177, EC 2.3.1.16, 2.3.1.9). Catalysed by acetyl-CoA C-acetyltransferase: symbB.v1.2.009319.t1 (v1.2.009319.t1); acetyl-CoA acyltransferase 1: symbB.v1.2.036595.t1, symbB.v1.2.036596.t1, symbB.v1.2.036597.t1.
25) Butanoyl-CoA <=> Crotonoyl-CoA. Butanoyl-CoA + FAD <=> FADH2 + Crotonoyl-CoA (R01175, EC 1.3.3.6). Catalysed by acyl-CoA oxidase: symbB.v1.2.019398.t1, symbB.v1.2.034764.t1, symbB.v1.2.034764.t2.
26) Crotonoyl-CoA <=> (S)-3-Hydroxybutanoyl-CoA. (S)-3-Hydroxybutanoyl-CoA <=> Crotonoyl-CoA + H2O (R03026, EC 4.2.1.17). Catalysed by enoyl-CoA hydratase: symbB.v1.2.030139.t1.
27) (S)-3-Hydroxybutanoyl-CoA <=> Acetoacetyl-CoA. Reaction R01975. No gene is listed for this step.
28) Acetoacetyl-CoA <=> Acetyl-CoA. 2 Acetyl-CoA <=> CoA + Acetoacetyl-CoA (R00238, EC 2.3.1.16, 2.3.1.9). Catalysed by acetyl-CoA C-acetyltransferase: symbB.v1.2.009319.t1; acetyl-CoA acyltransferase 1: symbB.v1.2.036595.t1, symbB.v1.2.036596.t1, symbB.v1.2.036597.t1.

## Reductive pentose phosphate cycle (Calvin cycle) (module M00165, partly present)
1) CO2 + D-Ribulose 1,5-bisphosphate <=> 3-Phospho-D-glycerate. Reaction R00024. No gene is listed for this step.
2) 3-Phospho-D-glycerate <=> 3-Phospho-D-glyceroyl phosphate. Reaction R01512 (symbB.v1.2.001817.t1, symbB.v1.2.001818.t1, symbB.v1.2.013424.t1, symbB.v1.2.014029.t1, symbB.v1.2.017107.t1, symbB.v1.2.017366.t1, symbB.v1.2.019801.t1), as in step 7 of module M00001.
3) 3-Phospho-D-glyceroyl phosphate <=> D-Glyceraldehyde 3-phosphate. Reaction R01061 (symbB.v1.2.005898.t1, symbB.v1.2.010941.t1, symbB.v1.2.014732.t1, symbB.v1.2.014733.t1, symbB.v1.2.014736.t1, symbB.v1.2.014737.t1, symbB.v1.2.017605.t1, symbB.v1.2.017606.t1, symbB.v1.2.032427.t1, symbB.v1.2.032428.t1, symbB.v1.2.032429.t1, symbB.v1.2.032430.t1, symbB.v1.2.032431.t1, symbB.v1.2.033928.t1), as in step 6 of module M00001.
4) D-Glyceraldehyde 3-phosphate <=> Glycerone phosphate. Reaction R01015 (symbB.v1.2.010986.t1, symbB.v1.2.016364.t1, symbB.v1.2.027513.t1), as in step 5 of module M00001.
5) D-Glyceraldehyde 3-phosphate + Glycerone phosphate <=> D-Fructose 1,6-bisphosphate. Reaction R01068 (symbB.v1.2.002934.t1, symbB.v1.2.028484.t1, symbB.v1.2.028485.t1, symbB.v1.2.028485.t2, symbB.v1.2.030990.t1, symbB.v1.2.000473.t1, symbB.v1.2.006268.t1, symbB.v1.2.009645.t1, symbB.v1.2.009646.t1, symbB.v1.2.011223.t1, symbB.v1.2.017910.t1, symbB.v1.2.025784.t1, symbB.v1.2.025786.t1), as in step 4 of module M00001.
6) D-Fructose 1,6-bisphosphate <=> D-Fructose 6-phosphate. Reaction R00762 (symbB.v1.2.004418.t1, symbB.v1.2.024774.t1, symbB.v1.2.024774.t2), as in step 8 of module M00003.
7) D-Fructose 6-phosphate + D-Glyceraldehyde 3-phosphate <=> D-Erythrose 4-phosphate + D-Xylulose 5-phosphate. Reaction R01067 (symbB.v1.2.025849.t1, symbB.v1.2.032068.t1), as in step 8 of module M00004.
